Cardiolipin Biosynthesis CL(i-14:0/i-15:0/17:0/i-17:0) (SMP0511424)

Organism: Mus musculus
Category: Metabolite Pathway / Metabolic

Summary:
Cardiolipin (CL) is an important component of the inner mitochondrial membrane where it constitutes about 20% of the total lipid composition. It is essential for the optimal function of numerous enzymes that are involved in mitochondrial energy metabolism (Wikipedia). Cardiolipin biosynthesis occurs mainly in the mitochondria, but there also exists an alternative synthesis route for CDP-diacylglycerol that takes place in the endoplasmic reticulum. This second route may supplement this pathway. All membrane-localized enzymes are coloured dark green in the image. First, dihydroxyacetone phosphate (or glycerone phosphate) from glycolysis is used by the cytosolic enzyme glycerol-3-phosphate dehydrogenase [NAD(+)] to synthesize sn-glycerol 3-phosphate. Second, the mitochondrial outer membrane enzyme glycerol-3-phosphate acyltransferase esterifies an acyl-group to the sn-1 position of sn-glycerol 3-phosphate to form 1-acyl-sn-glycerol 3-phosphate (lysophosphatidic acid or LPA). Third, the enzyme 1-acyl-sn-glycerol-3-phosphate acyltransferase converts LPA into phosphatidic acid (PA or 1,2-diacyl-sn-glycerol 3-phosphate) by esterifying an acyl-group to the sn-2 position of the glycerol backbone. PA is then transferred to the inner mitochondrial membrane to continue cardiolipin synthesis. Fourth, magnesium-dependent phosphatidate cytidylyltransferase catalyzes the conversion of PA into CDP-diacylglycerol. Fifth, CDP-diacylglycerol--glycerol-3-phosphate 3-phosphatidyltransferase synthesizes phosphatidylglycerophosphate (PGP). Sixth, phosphatidylglycerophosphatase and protein-tyrosine phosphatase dephosphorylates PGP to form phosphatidylglycerol (PG). Last, cardiolipin synthase catalyzes the synthesis of cardiolipin by transferring a phosphatidyl group from a second CDP-diacylglycerol to PG. It requires a divalent metal cation cofactor.

Proteins:
Glycerol-3-phosphate dehydrogenase [NAD(+)], cytoplasmic (Gpd1, P13707); Glycerol-3-phosphate dehydrogenase [NAD(+)], cytoplasmic (Gpd1, Q5DTS5); 1-Acyl-sn-glycerol-3-phosphate acyltransferase epsilon (Agpat5, Q9D1E8); 1-acyl-sn-glycerol-3-phosphate acyltransferase epsilon (Agpat5, Q8CGN6); Phosphatidate cytidylyltransferase 2 (Cds2, Q99L43); Phosphatidate cytidylyltransferase 2 (Cds2, Q6NSU1); CDP-diacylglycerol--glycerol-3-phosphate 3-phosphatidyltransferase, mitochondrial (Pgs1, Q8BHF7); CDP-diacylglycerol--glycerol-3-phosphate 3-phosphatidyltransferase, mitochondrial (Pgs1, Q8R4R7); Phosphatidylglycerophosphatase and protein-tyrosine phosphatase 1 (Ptpmt1, Q66GT5); Phosphatidylglycerophosphatase and protein-tyrosine phosphatase 1 (Ptpmt1, Q9D622); Glycerol-3-phosphate acyltransferase; Cardiolipin synthase

Genes in the diagram:
Gpam, Crls1

Metabolites:
CDP-DG(i-14:0/i-15:0); Coenzyme A; Cytidine monophosphate; Cytidine triphosphate; Dihydroxyacetone phosphate; Glycerol 3-phosphate; Hydrogen Ion; Isopentadecanoyl-CoA; Isotetradecanoyl-CoA; LysoPA(i-14:0/0:0); NAD; NADH; PA(i-14:0/i-15:0); PG(16:0/16:0); PGP(i-14:0/i-15:0); Phosphate; Pyrophosphate; Water

Reactions among these elements:
1. Dihydroxyacetone phosphate + NADH => Glycerol 3-phosphate + NAD; catalysed by Glycerol-3-phosphate dehydrogenase [NAD(+)], cytoplasmic (Gpd1)
2. Isotetradecanoyl-CoA + Glycerol 3-phosphate => Coenzyme A + LysoPA(i-14:0/0:0); catalysed by Glycerol-3-phosphate acyltransferase
3. LysoPA(i-14:0/0:0) + Isopentadecanoyl-CoA => PA(i-14:0/i-15:0) + Coenzyme A; catalysed by 1-Acyl-sn-glycerol-3-phosphate acyltransferase epsilon
4. Cytidine triphosphate + PA(i-14:0/i-15:0) => Pyrophosphate + CDP-DG(i-14:0/i-15:0); catalysed by Phosphatidate cytidylyltransferase 2
5. CDP-DG(i-14:0/i-15:0) + Glycerol 3-phosphate => PGP(i-14:0/i-15:0) + Cytidine monophosphate; catalysed by CDP-diacylglycerol--glycerol-3-phosphate 3-phosphatidyltransferase, mitochondrial

References:
PMID 3027100, PMID 3755721, PMID 3015943, PMID 1721057, PMID 16682971, PMID 16141072